One subsystem of SRR9206363.asm1 (Gibbons-Lab/2021_microbiome_course_data), a genome-scale metabolic model of an organism or community that the file does not name: 15 reactions and 18 genes.
The model file names no subsystems; reactions are grouped by the subsystem or pathway that their identifiers have in BiGG, VMH, KEGG or MetaCyc, so a group may be only a fragment of its pathway.

- D-Glucose 6-phosphate + NADP+ ⇌ 6-phospho-D-glucono-1,5-lactone + H+ + NADPH in the cytosol. Glucose 6-phosphate dehydrogenase (EC 1.1.1.363, 1.1.1.49), encoded by k141_107_345.
- 6-phospho-D-glucono-1,5-lactone + H2O → 6-Phospho-D-gluconate + H+ in the cytosol. 6-phosphogluconolactonase (EC 3.1.1.31), encoded by k141_102_14 or k141_107_344 or k141_107_345 or k141_76_53.
- 6-Phospho-D-gluconate → 2-Dehydro-3-deoxy-D-gluconate 6-phosphate + H2O in the cytosol. 6-phosphogluconate dehydratase (EC 4.2.1.12), encoded by k141_42_144.
- 2-Dehydro-3-deoxy-D-gluconate 6-phosphate → Glyceraldehyde 3-phosphate + Pyruvate in the cytosol. 2-dehydro-3-deoxy-phosphogluconate aldolase (EC 4.1.2.14, 4.1.2.55), encoded by k141_78_42.
- Glyceraldehyde 3-phosphate + Sedoheptulose 7-phosphate ⇌ D-Erythrose 4-phosphate + D-Fructose 6-phosphate in the cytosol. Transaldolase (EC 2.2.1.2), encoded by k141_105_93.
- Sedoheptulose 1,7-bisphosphate ⇌ Dihydroxyacetone phosphate + D-Erythrose 4-phosphate in the cytosol. Sedoheptulose 1,7-bisphosphate D-glyceraldehyde-3-phosphate-lyase (EC 4.1.2.13), encoded by k141_105_39.
- D-Erythrose 4-phosphate + D-Xylulose 5-phosphate ⇌ D-Fructose 6-phosphate + Glyceraldehyde 3-phosphate in the cytosol. Transketolase (EC 2.2.1.1), encoded by k141_31_12.
- Alpha-D-Ribose 5-phosphate + D-Xylulose 5-phosphate ⇌ Glyceraldehyde 3-phosphate + Sedoheptulose 7-phosphate in the cytosol. Transketolase (EC 2.2.1.1), encoded by k141_31_12.
- ATP + Sedoheptulose 7-phosphate → ADP + H+ + Sedoheptulose 1,7-bisphosphate in the cytosol. Phosphofructokinase (s7p) (EC 2.7.1.11), encoded by k141_106_124 or k141_42_128 or k141_72_54.
- H2O + Sedoheptulose 1,7-bisphosphate → Phosphate + Sedoheptulose 7-phosphate in the cytosol. Sedoheptulose-bisphosphatase (EC 3.1.3.11, 3.1.3.37), encoded by k141_107_353.
- 6-Phospho-D-gluconate + NADP+ → CO2 + NADPH + D-Ribulose 5-phosphate in the cytosol. Phosphogluconate dehydrogenase (EC 1.1.1.351, 1.1.1.44), encoded by k141_107_346.
- D-Ribulose 5-phosphate ⇌ D-Xylulose 5-phosphate in the cytosol. Ribulose 5-phosphate 3-epimerase (EC 5.1.3.1), encoded by k141_102_172.
- Alpha-D-Ribose 5-phosphate ⇌ D-Ribulose 5-phosphate in the cytosol. Ribose-5-phosphate isomerase (EC 5.3.1.6), encoded by k141_31_11 or k141_42_88.
- D-Glucose 6-phosphate ⇌ Beta D glucose 6 phosphate in the cytosol. Glucose 6 phosphate isomerase (EC 5.1.3.15, 5.3.1.9), encoded by k141_82_32.
- Beta D glucose 6 phosphate + NADP+ → 6-phospho-D-glucono-1,5-lactone + H+ + NADPH in the cytosol. Beta-D-Glucose-6-phosphate NADP+ 1-oxoreductase (EC 1.1.1.363, 1.1.1.49), encoded by k141_107_345.

Subsystem: Pentose phosphate pathway